Pathway: Biosynthesis of secondary metabolites - Acinonyx jubatus (cheetah) (part 1 of 3)
KEGG pathway aju01110
Organism: Acinonyx jubatus (cheetah) (Eukaryotes > Animals > Mammals > Carnivora)
The steps and any description are KEGG's general ones. This genome's genes are matched to them by orthology.
Class: Pathway map

Heme biosynthesis, animals and fungi, glycine => heme (module M00868, complete in this genome):
1. Glycine <=> 5-Aminolevulinate. Succinyl-CoA + Glycine <=> 5-Aminolevulinate + CoA + CO2 (R00830, EC 2.3.1.37). Catalysed by 5-aminolevulinate synthase: ALAS2 (106986505), ALAS1 (106987031).
2. 5-Aminolevulinate <=> Porphobilinogen. 2 5-Aminolevulinate <=> Porphobilinogen + 2 H2O (R00036, EC 4.2.1.24). Catalysed by porphobilinogen synthase: ALAD (106978525).
3. Porphobilinogen <=> Hydroxymethylbilane. 4 Porphobilinogen + H2O <=> Hydroxymethylbilane + 4 Ammonia (R00084, EC 2.5.1.61). Catalysed by hydroxymethylbilane synthase: HMBS (106983912).
4. Hydroxymethylbilane <=> Uroporphyrinogen III. Hydroxymethylbilane <=> Uroporphyrinogen III + H2O (R03165, EC 4.2.1.75). Catalysed by uroporphyrinogen-III synthase: UROS (106973038).
5. Uroporphyrinogen III <=> Coproporphyrinogen III. Uroporphyrinogen III <=> Coproporphyrinogen III + 4 CO2 (R03197, EC 4.1.1.37). Catalysed by uroporphyrinogen decarboxylase: UROD (106970238).
6. Coproporphyrinogen III <=> Protoporphyrinogen IX. Coproporphyrinogen III + Oxygen <=> Protoporphyrinogen IX + 2 CO2 + 2 H2O (R03220, EC 1.3.3.3). Catalysed by coproporphyrinogen III oxidase: CPOX (106982560).
7. Protoporphyrinogen IX <=> Protoporphyrin. Protoporphyrinogen IX + 3 Oxygen <=> Protoporphyrin + 3 Hydrogen peroxide (R03222, EC 1.3.3.4). Catalysed by protoporphyrinogen/coproporphyrinogen III oxidase: PPOX (106978550).
8. Protoporphyrin <=> Heme. Protoporphyrin + Fe2+ <=> Heme + 2 H+ (R00310, EC 4.98.1.1). Catalysed by protoporphyrin/coproporphyrin ferrochelatase: FECH (106981201).

C5 isoprenoid biosynthesis, mevalonate pathway (module M00095, complete in this genome):
1. Acetyl-CoA <=> Acetoacetyl-CoA. 2 Acetyl-CoA <=> CoA + Acetoacetyl-CoA (R00238, EC 2.3.1.16, 2.3.1.9). Catalysed by acetyl-CoA C-acetyltransferase: ACAT2 (106965976), ACAT1 (106984344); acetyl-CoA acyltransferase 2: ACAA2 (106974956); acetyl-CoA acyltransferase: HADHB (106967831); acetyl-CoA acyltransferase 1: ACAA1 (106966644).
2. Acetoacetyl-CoA + Acetyl-CoA <=> (S)-3-Hydroxy-3-methylglutaryl-CoA. (S)-3-Hydroxy-3-methylglutaryl-CoA + CoA <=> Acetyl-CoA + H2O + Acetoacetyl-CoA (R01978, EC 2.3.3.10). Catalysed by hydroxymethylglutaryl-CoA synthase: HMGCS1 (106967119), HMGCS2 (106978499).
3. (S)-3-Hydroxy-3-methylglutaryl-CoA <=> (R)-Mevalonate. (R)-Mevalonate + CoA + 2 NADP+ <=> (S)-3-Hydroxy-3-methylglutaryl-CoA + 2 NADPH + 2 H+ (R02082, EC 1.1.1.34). Catalysed by hydroxymethylglutaryl-CoA reductase (NADPH): HMGCR (106974837).
4. (R)-Mevalonate <=> (R)-5-Phosphomevalonate. ATP + (R)-Mevalonate <=> ADP + (R)-5-Phosphomevalonate (R02245, EC 2.7.1.36). Catalysed by mevalonate kinase: MVK (106979656).
5. (R)-5-Phosphomevalonate <=> (R)-5-Diphosphomevalonate. ATP + (R)-5-Phosphomevalonate <=> ADP + (R)-5-Diphosphomevalonate (R03245, EC 2.7.4.2). Catalysed by phosphomevalonate kinase: PMVK (106988381).
6. (R)-5-Diphosphomevalonate <=> Isopentenyl diphosphate. ATP + (R)-5-Diphosphomevalonate <=> ADP + Orthophosphate + Isopentenyl diphosphate + CO2 (R01121, EC 4.1.1.33). Catalysed by diphosphomevalonate decarboxylase: MVD (106973507).
7. Isopentenyl diphosphate <=> Dimethylallyl diphosphate (R01123, EC 5.3.3.2). Catalysed by isopentenyl-diphosphate Delta-isomerase: IDI1 (106977733).

C10-C20 isoprenoid biosynthesis, non-plant eukaryotes (module M00367, complete in this genome):
1. Dimethylallyl diphosphate + Isopentenyl diphosphate <=> Geranyl diphosphate. Dimethylallyl diphosphate + Isopentenyl diphosphate <=> Diphosphate + Geranyl diphosphate (R01658, EC 2.5.1.1). Catalysed by farnesyl diphosphate synthase: FDPS (106981517); geranylgeranyl diphosphate synthase, type III: GGPS1 (106982555).
2. Geranyl diphosphate + Isopentenyl diphosphate <=> trans,trans-Farnesyl diphosphate. Geranyl diphosphate + Isopentenyl diphosphate <=> Diphosphate + trans,trans-Farnesyl diphosphate (R02003, EC 2.5.1.10). Catalysed by farnesyl diphosphate synthase: FDPS; geranylgeranyl diphosphate synthase, type III: GGPS1.
3. trans,trans-Farnesyl diphosphate + Isopentenyl diphosphate <=> Geranylgeranyl diphosphate. trans,trans-Farnesyl diphosphate + Isopentenyl diphosphate <=> Diphosphate + Geranylgeranyl diphosphate (R02061, EC 2.5.1.29). Catalysed by geranylgeranyl diphosphate synthase, type III: GGPS1.

Ergocalciferol biosynthesis, FPP => ergosterol/ergocalciferol (module M00102, partly present):
1. trans,trans-Farnesyl diphosphate <=> Presqualene diphosphate. 2 trans,trans-Farnesyl diphosphate <=> Diphosphate + Presqualene diphosphate (R00702, EC 2.5.1.21). Catalysed by farnesyl-diphosphate farnesyltransferase: FDFT1 (106975818).
2. Presqualene diphosphate <=> Squalene. Presqualene diphosphate + NADPH + H+ <=> Diphosphate + Squalene + NADP+ (R02872, EC 2.5.1.21). Catalysed by farnesyl-diphosphate farnesyltransferase: FDFT1.
3. Squalene <=> (S)-2,3-Epoxysqualene. Squalene + Oxygen + [Reduced NADPH---hemoprotein reductase] <=> (S)-2,3-Epoxysqualene + [Oxidized NADPH---hemoprotein reductase] + H2O (R02874, EC 1.14.14.17). Catalysed by squalene monooxygenase: SQLE (106986573).
4. (S)-2,3-Epoxysqualene <=> Lanosterol (R03199, EC 5.4.99.7). Catalysed by lanosterol synthase: LSS (106987528).
5. Lanosterol <=> 4,4-Dimethyl-5alpha-cholesta-8,14,24-trien-3beta-ol. Lanosterol + 3 [Reduced NADPH---hemoprotein reductase] + 3 Oxygen <=> 4,4-Dimethyl-5alpha-cholesta-8,14,24-trien-3beta-ol + Formate + 3 [Oxidized NADPH---hemoprotein reductase] + 4 H2O (R05640, EC 1.14.14.154). Catalysed by sterol 14alpha-demethylase: 106969977.
6. 4,4-Dimethyl-5alpha-cholesta-8,14,24-trien-3beta-ol <=> 14-Demethyllanosterol. 14-Demethyllanosterol + NADP+ <=> 4,4-Dimethyl-5alpha-cholesta-8,14,24-trien-3beta-ol + NADPH + H+ (R05639, EC 1.3.1.70). Catalysed by Delta14-sterol reductase: TM7SF2 (106971150); Delta14-sterol reductase (lamin-B receptor): LBR (106968615).
7. 14-Demethyllanosterol <=> 4alpha-Methylzymosterol-4-carboxylate. 14-Demethyllanosterol + 6 Ferrocytochrome b5 + 3 Oxygen + 6 H+ <=> 4alpha-Methylzymosterol-4-carboxylate + 6 Ferricytochrome b5 + 4 H2O (R07509, EC 1.14.18.9). Catalysed by methylsterol monooxygenase: MSMO1 (106967462).
8. 4alpha-Methylzymosterol-4-carboxylate <=> 3-Keto-4-methylzymosterol. 4alpha-Methylzymosterol-4-carboxylate + NADP+ <=> 3-Keto-4-methylzymosterol + NADPH + H+ + CO2 (R07494, EC 1.1.1.170). Catalysed by sterol-4alpha-carboxylate 3-dehydrogenase (decarboxylating): NSDHL (106971243).
9. 3-Keto-4-methylzymosterol <=> 4alpha-Methylzymosterol. 3-Keto-4-methylzymosterol + NADPH + H+ <=> 4alpha-Methylzymosterol + NADP+ (R07495, EC 1.1.1.270). Catalysed by 17beta-estradiol 17-dehydrogenase / 3beta-hydroxysteroid 3-dehydrogenase: HSD17B7 (106986761).
10. 4alpha-Methylzymosterol <=> 4alpha-Carboxy-5alpha-cholesta-8,24-dien-3beta-ol. 4alpha-Methylzymosterol + 6 Ferrocytochrome b5 + 3 Oxygen + 6 H+ <=> 4alpha-Carboxy-5alpha-cholesta-8,24-dien-3beta-ol + 6 Ferricytochrome b5 + 4 H2O (R12403, EC 1.14.18.9). Catalysed by methylsterol monooxygenase: MSMO1.
11. 4alpha-Carboxy-5alpha-cholesta-8,24-dien-3beta-ol <=> Zymosterone. 4alpha-Carboxy-5alpha-cholesta-8,24-dien-3beta-ol + NADP+ <=> Zymosterone + NADPH + H+ + CO2 (R12404, EC 1.1.1.170). Catalysed by sterol-4alpha-carboxylate 3-dehydrogenase (decarboxylating): NSDHL.
12. Zymosterone <=> Zymosterol. Zymosterone + NADPH + H+ <=> Zymosterol + NADP+ (R12405, EC 1.1.1.270). Catalysed by 17beta-estradiol 17-dehydrogenase / 3beta-hydroxysteroid 3-dehydrogenase: HSD17B7.
13. Zymosterol <=> Fecosterol. Reaction R04427. No gene is listed for this step.
14. Fecosterol => Episterol. Reaction R07497. No gene is listed for this step.
15. Episterol <=> 5-Dehydroepisterol. Episterol + 2 Ferrocytochrome b5 + Oxygen + 2 H+ <=> 5-Dehydroepisterol + 2 Ferricytochrome b5 + 2 H2O (R07491, EC 1.14.19.20). Catalysed by Delta7-sterol 5-desaturase: SC5D (106976671).
16. 5-Dehydroepisterol <=> Ergosta-5,7,22,24(28)-tetraen-3beta-ol. Reaction R07506. No gene is listed for this step.
17. Ergosta-5,7,22,24(28)-tetraen-3beta-ol <=> Ergosterol. Reaction R05641. No gene is listed for this step.
18. Ergosterol => Vitamin D2. Ergosterol + hn <=> Vitamin D2 (R03677). Non-enzymatic.

Photorespiration (module M00532, partly present):
1. D-Ribulose 1,5-bisphosphate <=> 2-Phosphoglycolate + 3-Phospho-D-glycerate. Reaction R03140. No gene is listed for this step.
2. 2-Phosphoglycolate <=> Glycolate. 2-Phosphoglycolate + H2O <=> Glycolate + Orthophosphate (R01334, EC 3.1.3.18). Catalysed by phosphoglycolate phosphatase: PGP (113594950).
3. Glycolate + Oxygen <=> Glyoxylate + Hydrogen peroxide (R00475, EC 1.1.3.15). Catalysed by (S)-2-hydroxy-acid oxidase: HAO1 (106976435), HAO2 (106978495).
4. Hydrogen peroxide <=> Oxygen. 2 Hydrogen peroxide <=> Oxygen + 2 H2O (R00009, EC 1.11.1.6). Catalysed by catalase: CAT (106976931).
5. From the product of step 3: Glyoxylate + L-Glutamate <=> 2-Oxoglutarate + Glycine. Glycine + 2-Oxoglutarate <=> Glyoxylate + L-Glutamate (R00372, EC 2.6.1.44). Catalysed by alanine-glyoxylate transaminase / (R)-3-amino-2-methylpropionate-pyruvate transaminase: AGXT2 (106980604); alanine-glyoxylate transaminase / serine-glyoxylate transaminase / serine-pyruvate transaminase: AGXT (106984612).
  Alternative to step 5: Glyoxylate => Glycine. L-Alanine + Glyoxylate <=> Pyruvate + Glycine (R00369, EC 2.6.1.44). Catalysed by alanine-glyoxylate transaminase / (R)-3-amino-2-methylpropionate-pyruvate transaminase: AGXT2; alanine-glyoxylate transaminase / serine-glyoxylate transaminase / serine-pyruvate transaminase: AGXT.
6. Glycine <=> L-Serine. 5,10-Methylenetetrahydrofolate + Glycine + H2O <=> Tetrahydrofolate + L-Serine (R00945, EC 2.1.2.1). Catalysed by glycine hydroxymethyltransferase: SHMT2 (106975854), SHMT1 (106981427).
7. L-Serine + Glyoxylate <=> Hydroxypyruvate + Glycine (R00588, EC 2.6.1.45). Catalysed by alanine-glyoxylate transaminase / serine-glyoxylate transaminase / serine-pyruvate transaminase: AGXT.
8. Hydroxypyruvate <=> D-Glycerate. D-Glycerate + NAD+ <=> Hydroxypyruvate + NADH + H+ (R01388, EC 1.1.1.81). Catalysed by glyoxylate/hydroxypyruvate reductase: GRHPR (106981283). Alternatively: D-Glycerate + NADP+ <=> Hydroxypyruvate + NADPH + H+ (R01392, EC 1.1.1.79, 1.1.1.81). Catalysed by glyoxylate/hydroxypyruvate reductase: GRHPR.
9. D-Glycerate <=> 3-Phospho-D-glycerate. Reaction R01514. No gene is listed for this step.
10. From the product of step 7: Glycine <=> Ammonia. Glycine + Tetrahydrofolate + NAD+ <=> 5,10-Methylenetetrahydrofolate + Ammonia + CO2 + NADH + H+ (R01221, EC 1.4.1.27). Catalysed by glycine cleavage system P protein (glycine dehydrogenase): GLDC (106985302); dihydrolipoyl dehydrogenase: DLD (106980658); glycine cleavage system T protein (aminomethyltransferase): AMT (106979240); glycine cleavage system H protein: GCSH (106984005), 106988727.

Ornithine-ammonia cycle (module M00978, partly present):
1. Ammonia <=> L-Glutamine. ATP + L-Glutamate + Ammonia <=> ADP + Orthophosphate + L-Glutamine (R00253, EC 6.3.1.2). Catalysed by glutamine synthetase: GLUL (106966739).
2. L-Glutamine <=> Carbamoyl phosphate. 2 ATP + L-Glutamine + HCO3- + H2O <=> 2 ADP + Orthophosphate + L-Glutamate + Carbamoyl phosphate (R00575, EC 6.3.5.5). Catalysed by carbamoyl-phosphate synthase / aspartate carbamoyltransferase / dihydroorotase: CAD (106967912).
3. Carbamoyl phosphate <=> L-Citrulline. Carbamoyl phosphate + L-Ornithine <=> Orthophosphate + L-Citrulline (R01398, EC 2.1.3.3). Catalysed by ornithine carbamoyltransferase: OTC (106976470).
4. L-Citrulline <=> N-(L-Arginino)succinate. ATP + L-Citrulline + L-Aspartate <=> AMP + Diphosphate + N-(L-Arginino)succinate (R01954, EC 6.3.4.5). Catalysed by argininosuccinate synthase: ASS1 (106985343).
5. N-(L-Arginino)succinate <=> L-Arginine. N-(L-Arginino)succinate <=> Fumarate + L-Arginine (R01086, EC 4.3.2.1). Catalysed by argininosuccinate lyase: ASL (106972843).
6. L-Arginine <=> CO2 + Ammonia. Reaction R13308. No gene is listed for this step.

Glyoxylate cycle (module M00012, partly present):
1. Acetyl-CoA + Oxaloacetate <=> Citrate. Citrate + CoA <=> Acetyl-CoA + H2O + Oxaloacetate (R00351, EC 2.3.3.1). Catalysed by citrate synthase: CS (106986879).
2. Citrate <=> cis-Aconitate. Citrate <=> cis-Aconitate + H2O (R01325, EC 4.2.1.3). Catalysed by aconitate hydratase: ACO1 (106976082), ACO2 (106979901).
3. cis-Aconitate <=> Isocitrate. Isocitrate <=> cis-Aconitate + H2O (R01900, EC 4.2.1.3). Catalysed by aconitate hydratase: ACO1, ACO2.
4. Isocitrate <=> Glyoxylate. Reaction R00479. No gene is listed for this step.
5. Acetyl-CoA + Glyoxylate => (S)-Malate. Reaction R00472 or R00473 then R10612. No gene is listed for this step.
6. (S)-Malate <=> Oxaloacetate. (S)-Malate + NAD+ <=> Oxaloacetate + NADH + H+ (R00342, EC 1.1.1.37). Catalysed by malate dehydrogenase: MDH1 (106973479); malate dehydrogenase: MDH2 (106980706).

Further reactions:
  Obtusifoliol <=> 4alpha-Methyl-5alpha-ergosta-8,14,24(28)-trien-3beta-ol. Obtusifoliol + 3 [Reduced NADPH---hemoprotein reductase] + 3 Oxygen <=> 4alpha-Methyl-5alpha-ergosta-8,14,24(28)-trien-3beta-ol + Formate + 3 [Oxidized NADPH---hemoprotein reductase] + 4 H2O (R05731, EC 1.14.14.154). Catalysed by sterol 14alpha-demethylase: 106969977.
  4alpha-Methyl-5alpha-ergosta-8,14,24(28)-trien-3beta-ol <=> 4alpha-Methylfecosterol. 4alpha-Methyl-5alpha-ergosta-8,14,24(28)-trien-3beta-ol + NADPH + H+ <=> 4alpha-Methylfecosterol + NADP+ (R07483, EC 1.3.1.70). Catalysed by Delta14-sterol reductase: TM7SF2.
  4alpha-Methylfecosterol <=> 24-Methylenelophenol (R07484, EC 5.3.3.5). Catalysed by cholestenol Delta-isomerase: EBP (106989469).
  Delta7-Avenasterol <=> 5-Dehydroavenasterol. Delta7-Avenasterol + 2 Ferrocytochrome b5 + Oxygen + 2 H+ <=> 5-Dehydroavenasterol + 2 Ferricytochrome b5 + 2 H2O (R07486, EC 1.14.19.20). Catalysed by Delta7-sterol 5-desaturase: SC5D.
  5-Dehydroavenasterol <=> Isofucosterol (R07487, EC 1.3.1.21). Catalysed by 7-dehydrocholesterol reductase: DHCR7 (106982857).
  Isofucosterol <=> beta-Sitosterol. Isofucosterol + NADPH + H+ <=> beta-Sitosterol + NADP+ (R07488, EC 1.3.1.-). Catalysed by Delta24-sterol reductase: DHCR24 (106975067).
  5-Dehydroepisterol <=> 24-Methylenecholesterol (R07492, EC 1.3.1.21). Catalysed by 7-dehydrocholesterol reductase: DHCR7.
  24-Methylenecholesterol <=> Campesterol. 24-Methylenecholesterol + NADPH + H+ <=> Campesterol + NADP+ (R07493, EC 1.3.1.-). Catalysed by Delta24-sterol reductase: DHCR24.
  OPC8-CoA <=> trans-2-Enoyl-OPC8-CoA. OPC8-CoA + FAD <=> trans-2-Enoyl-OPC8-CoA + FADH2 (R07888, EC 1.3.3.6). Catalysed by acyl-CoA oxidase: ACOX3 (106982705), ACOX1 (106987755).
  3-Oxo-OPC8-CoA <=> OPC6-CoA. OPC6-CoA + Acetyl-CoA <=> CoA + 3-Oxo-OPC8-CoA (R07891, EC 2.3.1.16). Catalysed by acetyl-CoA acyltransferase 1: ACAA1.
  OPC6-CoA <=> trans-2-Enoyl-OPC6-CoA. OPC6-CoA + FAD <=> trans-2-Enoyl-OPC6-CoA + FADH2 (R07892, EC 1.3.3.6). Catalysed by acyl-CoA oxidase: ACOX3, ACOX1.
  3-Oxo-OPC6-CoA <=> OPC4-CoA. OPC4-CoA + Acetyl-CoA <=> CoA + 3-Oxo-OPC6-CoA (R07895, EC 2.3.1.16). Catalysed by acetyl-CoA acyltransferase 1: ACAA1.
  OPC4-CoA <=> trans-2-Enoyl-OPC4-CoA. OPC4-CoA + FAD <=> trans-2-Enoyl-OPC4-CoA + FADH2 (R07896, EC 1.3.3.6). Catalysed by acyl-CoA oxidase: ACOX3, ACOX1.
  3-Oxo-OPC4-CoA <=> (+)-7-Isojasmonic acid CoA. (+)-7-Isojasmonic acid CoA + Acetyl-CoA <=> CoA + 3-Oxo-OPC4-CoA (R07899, EC 2.3.1.16). Catalysed by acetyl-CoA acyltransferase 1: ACAA1.
  3-Methyl-2-oxobutanoic acid <=> L-Valine. L-Valine + 2-Oxoglutarate <=> 3-Methyl-2-oxobutanoic acid + L-Glutamate (R01214, EC 2.6.1.42). Catalysed by branched-chain amino acid aminotransferase: BCAT1 (106968775), BCAT2 (106988661).
  (S)-3-Methyl-2-oxopentanoic acid <=> L-Isoleucine. L-Isoleucine + 2-Oxoglutarate <=> (S)-3-Methyl-2-oxopentanoic acid + L-Glutamate (R02199, EC 2.6.1.42). Catalysed by branched-chain amino acid aminotransferase: BCAT1, BCAT2.
  L-Glutamate <=> L-Glutamyl-tRNA(Glu). tRNA(Glu) + L-Glutamate + ATP <=> L-Glutamyl-tRNA(Glu) + Diphosphate + AMP (R05578, EC 6.1.1.17). Catalysed by glutamyl-tRNA synthetase: EARS2 (106970454); bifunctional glutamyl/prolyl-tRNA synthetase: EPRS1 (106979492).
  Riboflavin <=> FMN. ATP + Riboflavin <=> ADP + FMN (R00549, EC 2.7.1.26). Catalysed by riboflavin kinase: RFK (106982981).
  FMN <=> FAD. ATP + FMN <=> Diphosphate + FAD (R00161, EC 2.7.7.2). Catalysed by FAD synthetase: FLAD1 (106988392).
  4-Hydroxybenzoate + all-trans-Polyprenyl diphosphate <=> 4-Hydroxy-3-polyprenylbenzoate. all-trans-Polyprenyl diphosphate + 4-Hydroxybenzoate <=> 4-Hydroxy-3-polyprenylbenzoate + Diphosphate (R05000, EC 2.5.1.39). Catalysed by 4-hydroxybenzoate polyprenyltransferase: COQ2 (106971277).
  2-Methoxy-6-all-trans-polyprenyl-1,4-benzoquinol <=> 5-Methoxy-2-methyl-3-(all-trans-polyprenyl)benzene-1,4-diol. S-Adenosyl-L-methionine + 2-Methoxy-6-all-trans-polyprenyl-1,4-benzoquinol <=> S-Adenosyl-L-homocysteine + 5-Methoxy-2-methyl-3-(all-trans-polyprenyl)benzene-1,4-diol (R09737, EC 2.1.1.201). Catalysed by 2-methoxy-6-polyprenyl-1,4-benzoquinol methylase: COQ5 (106971685).
  5-Methoxy-2-methyl-3-(all-trans-polyprenyl)benzene-1,4-diol <=> 3-Demethylubiquinol. 5-Methoxy-2-methyl-3-(all-trans-polyprenyl)benzene-1,4-diol + Reduced acceptor + Oxygen <=> 3-Demethylubiquinol + Acceptor + H2O (R12067, EC 1.14.99.60). Catalysed by 3-demethoxyubiquinol 3-hydroxylase: COQ7 (106970545).
  D-Fructose 6-phosphate <=> D-Mannose 6-phosphate. D-Mannose 6-phosphate <=> D-Fructose 6-phosphate (R00772, EC 5.3.1.8). Catalysed by mannose-6-phosphate isomerase: MPI (106979421).
  D-Mannose 6-phosphate <=> D-Mannose 1-phosphate (R01818, EC 5.4.2.8). Catalysed by phosphomannomutase: PMM2 (106971800), PMM1 (106979929).
  D-Mannose 1-phosphate <=> GDP-mannose. GTP + D-Mannose 1-phosphate <=> Diphosphate + GDP-mannose (R00885, EC 2.7.7.13). Catalysed by mannose-1-phosphate guanylyltransferase: GMPPA (106970085), GMPPB (106979247).
  L-Galactose <=> L-Galactono-1,4-lactone. L-Galactose + NAD+ <=> L-Galactono-1,4-lactone + NADH + H+ (R07675, EC 1.1.1.122). Catalysed by D-threo-aldose 1-dehydrogenase: HSD17B14 (106988683).
  L-Methionine <=> S-Adenosyl-L-methionine. Orthophosphate + Diphosphate + S-Adenosyl-L-methionine <=> ATP + L-Methionine + H2O (R00177, EC 2.5.1.6). Catalysed by S-adenosylmethionine synthetase: MAT1A (106969705), MAT2B (106970385), MAT2A (106978218).
  L-Tryptophan <=> Tryptamine. L-Tryptophan <=> Tryptamine + CO2 (R00685, EC 4.1.1.105, 4.1.1.28). Catalysed by aromatic-L-amino-acid/L-tryptophan decarboxylase: DDC (106968187).
  Amylose <=> Starch (R02110, EC 2.4.1.18). Catalysed by 1,4-alpha-glucan branching enzyme: GBE1 (106984278).
  L-Aspartate <=> beta-Alanine. L-Aspartate <=> beta-Alanine + CO2 (R00489, EC 4.1.1.11, 4.1.1.15). Catalysed by glutamate decarboxylase: 106986993, GAD2 (106987549), GAD1 (106987785); sulfinoalanine decarboxylase / aspartate 1-decarboxylase: GADL1 (106984573), CSAD (106986436).
  dTDP-glucose <=> dTDP-4-oxo-6-deoxy-D-glucose. dTDP-glucose <=> dTDP-4-oxo-6-deoxy-D-glucose + H2O (R06513, EC 4.2.1.46). Catalysed by dTDP-glucose 4,6-dehydratase: TGDS (106984230).
  Phenylpyruvate <=> L-Phenylalanine. L-Phenylalanine + 2-Oxoglutarate <=> Phenylpyruvate + L-Glutamate (R00694, EC 2.6.1.1, 2.6.1.5). Catalysed by tyrosine aminotransferase: TAT (106987553); aspartate aminotransferase, cytoplasmic: GOT1 (106966849), GOT1L1 (106978384); aspartate aminotransferase, mitochondrial: GOT2 (106977054).
  24-Methylenecholesterol <=> 24-epi-Campesterol. 24-Methylenecholesterol + NADPH + H+ <=> 24-epi-Campesterol + NADP+ (R11096, EC 1.3.1.-). Catalysed by Delta24-sterol reductase: DHCR24.
  trans,trans-Farnesyl diphosphate <=> ditrans,polycis-Polyprenyl diphosphate. trans,trans-Farnesyl diphosphate + n Isopentenyl diphosphate <=> ditrans,polycis-Polyprenyl diphosphate + n Diphosphate (R05556, EC 2.5.1.87). Catalysed by ditrans,polycis-polyprenyl diphosphate synthase: DHDDS (106977611); dehydrodolichyl diphosphate syntase complex subunit NUS1: NUS1 (106968326).
  trans,trans-Farnesyl diphosphate <=> all-trans-Decaprenyl diphosphate. trans,trans-Farnesyl diphosphate + 7 Isopentenyl diphosphate <=> all-trans-Decaprenyl diphosphate + 7 Diphosphate (R09249, EC 2.5.1.91). Catalysed by decaprenyl-diphosphate synthase subunit 1: PDSS1 (106973553); decaprenyl-diphosphate synthase subunit 2: PDSS2 (106978879).
  trans,trans-Farnesyl diphosphate <=> S-Farnesyl protein. trans,trans-Farnesyl diphosphate + Protein-cysteine <=> S-Farnesyl protein + Diphosphate (R09844, EC 2.5.1.58). Catalysed by protein farnesyltransferase subunit beta: FNTB (106971334); protein farnesyltransferase/geranylgeranyltransferase type-1 subunit alpha: FNTA (106990022).
  S-Farnesyl protein <=> Protein C-terminal S-farnesyl-L-cysteine. S-Farnesyl protein + H2O <=> Protein C-terminal S-farnesyl-L-cysteine + Peptide (R09845, EC 3.4.24.84). Catalysed by STE24 endopeptidase: ZMPSTE24 (106988418); intramembrane prenyl-peptidase: RCE1 (106971191).
  Protein C-terminal S-farnesyl-L-cysteine <=> Protein C-terminal S-farnesyl-L-cysteine methyl ester. S-Adenosyl-L-methionine + Protein C-terminal S-farnesyl-L-cysteine <=> S-Adenosyl-L-homocysteine + Protein C-terminal S-farnesyl-L-cysteine methyl ester (R04496, EC 2.1.1.100). Catalysed by protein-S-isoprenylcysteine O-methyltransferase: ICMT (106982168).
  Farnesylcysteine <=> 2-trans,6-trans-Farnesal. Farnesylcysteine + Oxygen + H2O <=> 2-trans,6-trans-Farnesal + L-Cysteine + Hydrogen peroxide (R09562, EC 1.8.3.5, 1.8.3.6). Catalysed by prenylcysteine oxidase / farnesylcysteine lyase: PCYOX1 (106967763).
  Lanosterol <=> 4,4-Dimethyl-5alpha-cholesta-8,14,24-trien-3beta-ol. Lanosterol + 6 Reduced ferredoxin + 6 H+ + 3 Oxygen <=> 4,4-Dimethyl-5alpha-cholesta-8,14,24-trien-3beta-ol + Formate + 6 Oxidized ferredoxin + 4 H2O (R12323, EC 1.14.15.36). Catalysed by sterol 14alpha-demethylase: 106969977.
  Zymosterol <=> 5alpha-Cholest-8-en-3beta-ol. Zymosterol + NADPH + H+ <=> 5alpha-Cholest-8-en-3beta-ol + NADP+ (R07498, EC 1.3.1.72). Catalysed by Delta24-sterol reductase: DHCR24.
  Acyl-carrier protein + Malonyl-CoA <=> Malonyl-[acyl-carrier protein]. Malonyl-CoA + Acyl-carrier protein <=> CoA + Malonyl-[acyl-carrier protein] (R01626, EC 2.3.1.39). Catalysed by [acyl-carrier-protein] S-malonyltransferase: MCAT (106967298).
  Acetyl-CoA + Oxaloacetate <=> Citrate. ATP + Citrate + CoA <=> ADP + Orthophosphate + Acetyl-CoA + Oxaloacetate (R00352, EC 2.3.3.8). Catalysed by ATP citrate (pro-S)-lyase: ACLY (106972598).
  Acetyl-CoA <=> Malonyl-CoA. ATP + Acetyl-CoA + HCO3- <=> ADP + Orthophosphate + Malonyl-CoA (R00742, EC 6.4.1.2). Catalysed by acetyl-CoA carboxylase / biotin carboxylase 2: ACACB (106979653); acetyl-CoA carboxylase / biotin carboxylase 1: ACACA (106980419).
  Acetaldehyde <=> Acetate. Acetaldehyde + NAD+ + H2O <=> Acetate + NADH + H+ (R00710, EC 1.2.1.3). Catalysed by aldehyde dehydrogenase (NAD+): ALDH1B1 (106981317), ALDH3A2 (106981439), ALDH2 (106982096), ALDH16A1 (106988674); aldehyde dehydrogenase family 9 member A1: ALDH9A1 (106965587); aldehyde dehydrogenase family 7 member A1: ALDH7A1 (106970741).
  Acetate <=> Acetyl-CoA. ATP + Acetate + CoA <=> AMP + Diphosphate + Acetyl-CoA (R00235, EC 6.2.1.1). Catalysed by acetyl-CoA synthetase: ACSS2 (106973990), ACSS1 (106980271).
  Propanoyl-CoA + Acetyl-CoA <=> 2-Methylacetoacetyl-CoA. Propanoyl-CoA + Acetyl-CoA <=> CoA + 2-Methylacetoacetyl-CoA (R00927, EC 2.3.1.16). Catalysed by acetyl-CoA acyltransferase 2: ACAA2; acetyl-CoA acyltransferase: HADHB; acetyl-CoA acyltransferase 1: ACAA1.
  cis-beta-D-Glucosyl-2-hydroxycinnamate <=> cis-2-Hydroxycinnamate. cis-beta-D-Glucosyl-2-hydroxycinnamate + H2O <=> cis-2-Hydroxycinnamate + D-Glucose (R04998, EC 3.2.1.21). Catalysed by beta-glucosidase: 106986839.
  Acetaldehyde <=> Acetate. Acetaldehyde + NADP+ + H2O <=> Acetate + NADPH + H+ (R00711, EC 1.2.1.5). Catalysed by aldehyde dehydrogenase (NAD(P)+): ALDH3B1 (106971094), ALDH3B2 (106971159), ALDH3A1 (106981410).
  Very-long-chain acyl-CoA + Malonyl-CoA <=> Very-long-chain 3-oxoacyl-CoA. Very-long-chain acyl-CoA + Malonyl-CoA <=> Very-long-chain 3-oxoacyl-CoA + CO2 + CoA (R10825, EC 2.3.1.199). Catalysed by elongation of very long chain fatty acids protein 6: ELOVL6 (106983659); elongation of very long chain fatty acids protein 2: ELOVL2 (106972032); elongation of very long chain fatty acids protein 5: ELOVL5 (106973074); elongation of very long chain fatty acids protein 1: ELOVL1 (106970211); elongation of very long chain fatty acids protein 3: ELOVL3 (106966965); elongation of very long chain fatty acids protein 4: ELOVL4 (106976574); elongation of very long chain fatty acids protein 7: ELOVL7 (106976394).
  Malonyl-CoA <=> Dodecanoyl-[acyl-carrier protein]. Malonyl-CoA + Acetyl-CoA <=> Dodecanoyl-[acyl-carrier protein] (R11671). Catalysed by [acyl-carrier-protein] S-malonyltransferase: MCAT.
  4-Hydroxybenzoate + all-trans-Nonaprenyl diphosphate <=> 3-Nonaprenyl-4-hydroxybenzoate. all-trans-Nonaprenyl diphosphate + 4-Hydroxybenzoate <=> Diphosphate + 3-Nonaprenyl-4-hydroxybenzoate (R07273, EC 2.5.1.39). Catalysed by 4-hydroxybenzoate polyprenyltransferase: COQ2.
  (9Z,12Z,15Z)-Octadecatrienoic acid <=> Stearidonic acid. (9Z,12Z,15Z)-Octadecatrienoic acid + Reduced acceptor + Oxygen <=> Stearidonic acid + Acceptor + 2 H2O (R07861, EC 1.14.19.-). Catalysed by acyl-CoA 6-desaturase (Delta-6 desaturase): FADS2 (106986967), 106988351.
  L-Aspartate <=> Oxaloacetate. L-Aspartate + 2-Oxoglutarate <=> Oxaloacetate + L-Glutamate (R00355, EC 2.6.1.1). Catalysed by aspartate aminotransferase, cytoplasmic: GOT1, GOT1L1; aspartate aminotransferase, mitochondrial: GOT2.
  Pyruvate <=> Phosphoenolpyruvate. ATP + Pyruvate <=> ADP + Phosphoenolpyruvate (R00200, EC 2.7.1.40). Catalysed by pyruvate kinase: PKM (128310931); pyruvate kinase isozymes R/L: PKLR (106981518).
  Pyruvate <=> Acetyl-CoA. Pyruvate + CoA + NAD+ <=> Acetyl-CoA + CO2 + NADH + H+ (R00209, EC 1.2.1.104). Catalysed by pyruvate dehydrogenase E1 component subunit alpha: PDHA1 (106981925), PDHA2 (106983779); pyruvate dehydrogenase E1 component subunit beta: PDHB (106968838); dihydrolipoyl dehydrogenase: DLD; pyruvate dehydrogenase E2 component (dihydrolipoyllysine-residue acetyltransferase): DLAT (106984211).
